One subsystem of AGORA2 Pseudomonas putida NBRC 14164, a genome-scale metabolic model of Pseudomonas putida NBRC 14164, version 2.01: 4 reactions and 18 genes.
Reactions are grouped by the subsystem they have in other AGORA2 strains.

1. Aminobutyraldehyde Dehydrogenase, EC 1.2.1.-, 1.2.1.19, 1.2.1.3
   4-Aminobutanal + H2O + NAD+ => 4-Aminobutanoate + 2 H+ + NADH  (cytoplasm)
   Genes: PP4_RS26915 or PP4_RS26120 or PP4_RS12135 or PP4_RS22985 or exaC [PP4_RS03160] or PP4_RS13745 or exaC [PP4_RS15890] or PP4_RS06230 or PP4_RS11050 or PP4_RS09575 or mdlD [PP4_RS24215] or PP4_RS16365 or PP4_RS15780 or PP4_RS10675 or PP4_RS21310

2. 4-Aminobutyraldehyde:nad[c]+ oxidoreductase, EC 1.2.1.3
   4-Aminobutanal + H2O + NADP+ <=> 4-Aminobutanoate + 2 H+ + NADPH  (cytoplasm)
   Genes: PP4_RS16365 or mdlD [PP4_RS24215] or PP4_RS09575 or PP4_RS15780 or PP4_RS10675 or PP4_RS11050 or exaC [PP4_RS15890] or PP4_RS06230 or exaC [PP4_RS03160] or PP4_RS13745 or PP4_RS26915 or PP4_RS26120 or PP4_RS12135 or PP4_RS22985

3. Beta-Aminopropion Aldehyde:NAD+ Oxidoreductase
   beta-Aminopropion aldehyde + H2O + NAD+ => beta-alanine + 2 H+ + NADH  (cytoplasm)
   Genes: PP4_RS22985 or PP4_RS12135 or PP4_RS26120 or PP4_RS26915 or PP4_RS13745 or exaC [PP4_RS03160] or PP4_RS11050 or exaC [PP4_RS15890] or PP4_RS06230 or PP4_RS10675 or PP4_RS15780 or mdlD [PP4_RS24215] or PP4_RS16365 or PP4_RS09575

4. B-alanine-pyruvate aminotransferase, EC 2.6.1.18
   beta-alanine + Pyruvate <=> L-alanine + 3-oxopropanoate  (cytoplasm)
   Genes: PP4_RS26475 or PP4_RS16370 or PP4_RS18330 or PP4_RS03415

Genes: PP4_RS26915, PP4_RS26120, PP4_RS12135, PP4_RS22985, exaC, PP4_RS13745, PP4_RS06230, PP4_RS11050, PP4_RS09575, mdlD, PP4_RS16365, PP4_RS15780, PP4_RS10675, PP4_RS21310, PP4_RS26475, PP4_RS16370, PP4_RS18330, PP4_RS03415

Subsystem: Beta-alanine metabolism